One subsystem of Thiobacillus_denitrificans_ATCC_25259_SEED_model (yw595/SEED), a genome-scale metabolic model of Thiobacillus denitrificans ATCC 25259: 8 reactions and 7 genes.

reaction | equation | compartment | EC | gene rule | PMID
N2-Acetyl-L-ornithine:2-oxoglutarate aminotransferase | 2-Oxoglutarate + N-Acetylornithine <-> L-Glutamate + 2-Acetamido-5-oxopentanoate | cytosol | 2.6.1.11 | peg.1947 | -
N2-Acetyl-L-ornithine:L-glutamate N-acetyltransferase | L-Glutamate + N-Acetylornithine <-> Ornithine + N-Acetyl-L-glutamate | cytosol | 2.3.1.35 | peg.750 | -
Carbamoyl-phosphate:L-ornithine carbamoyltransferase | Ornithine + Carbamoylphosphate -> Phosphate + 2 H+ + Citrulline | cytosol | 2.1.3.3 | peg.1946 | -
L-Citrulline:L-aspartate ligase (AMP-forming) | ATP + L-Aspartate + Citrulline <-> PPi + AMP + L-Argininosuccinate | cytosol | 6.3.4.5 | peg.1945 | -
N-(L-Argininosuccinate) arginie-lyase | L-Argininosuccinate <-> L-Arginine + Fumarate | cytosol | 4.3.2.1 | peg.257 | -
ATP:N-acetyl-L-glutamate 5-phosphotransferase | ATP + H+ + N-Acetyl-L-glutamate <-> ADP + n-acetylglutamyl-phosphate | cytosol | 2.7.2.8 | peg.2759 | -
N-Acetyl-L-glutamate-5-semialdehyde:NADP+ 5-oxidoreductase | NADPH + n-acetylglutamyl-phosphate -> NADP + Phosphate + 2-Acetamido-5-oxopentanoate | cytosol | 1.2.1.38 | peg.1026 | -
Acetyl-CoA:L-glutamate N-acetyltransferase | Acetyl-CoA + L-Glutamate -> CoA + H+ + N-Acetyl-L-glutamate | cytosol | 2.3.1.1 | peg.750 | -

Subsystem: Arginine Biosynthesis